160490.10 (emmamglass/PATHGENN): Glycerolipid metabolism
Organism: Streptococcus pyogenes M1 GAS
5 reactions and 8 genes.
The model file names no subsystems; reactions are grouped by the subsystem or pathway that their identifiers have in BiGG, VMH, KEGG or MetaCyc, so a group may be only a fragment of its pathway.
Identifiers like spz:M5005_Spy0622 are KEGG genes, often of other species, which seem to stand in for this genome's matching genes.

reaction | equation | compartment | EC | gene rule | PMID
Phosphatidylglycerol:Membrane-Derived-Oligosaccharide-D-Glucose Glycerophosphotransferase | Phosphatidylglycerol + Diglucosyl-diacylglycerol <-> Glycerophosphoglycoglycerolipid + 1,2-Diacyl-sn-glycerol | cytosol | 2.7.8.20 | spz:M5005_Spy0622 or carg:RSJ17_13145 | -
ATP:1,2-diacylglycerol 3-phosphotransferase | ATP + 1,2-Diacyl-sn-glycerol <-> ADP + H+ + 1,2-diacyl-sn-glycerol 3-phosphate | cytosol | 2.7.1.107 | spy:SPy_0752 or spz:M5005_Spy0879 or apr:Apre_0330 | -
Sn-Glycerol-3-Phosphate Phosphohydrolase | Glycerol-3-phosphate + H2O -> Glycerol + Phosphate | cytosol | 3.1.3.21 | vig:BKP57_15180 | -
ATP:glycerol 3-phosphotransferase | ATP + Glycerol <-> ADP + H+ + Glycerol-3-phosphate | cytosol | 2.7.1.30 | spy:SPy_1684 | -
Glycerol:Nad+ 2-Oxidoreductase | NAD + Glycerol <-> NADH + H+ + Glycerone | cytosol | 1.1.1.6 | spy:SPy_2047 | -

Genes: spz:M5005_Spy0622, carg:RSJ17_13145, spy:SPy_0752, spz:M5005_Spy0879, apr:Apre_0330, vig:BKP57_15180, spy:SPy_1684, spy:SPy_2047